Pentose phosphate pathway in Synechocystis sp. PCC 6803
Subsystem of Path2Models BMID000000140469, a genome-scale metabolic model of Synechocystis sp. PCC 6803. It holds 28 reactions and 44 genes.
The model assigns no subsystems; reactions are grouped by the KEGG pathway of their KEGG reaction, so a group may be only a fragment of its pathway. Arrows are two-way because the pipeline did not curate directions.

1. D-fructose-1,6-bisphosphate D-glyceraldehyde-3-phosphate-lyase (glycerone-phosphate-forming), EC 4.1.2.13
   D-fructofuranose 1,6-bisphosphate(4-) <-> D-glyceraldehyde 3-phosphate + glycerone phosphate  (intracellular)
   Genes: sll0018 or slr0943 or MetaCyc_GJOT_1852_MONOMER or MetaCyc_GJOT_2257_MONOMER

2. 2-dehydro-3-deoxy-D-gluconate-6-phosphate D-glyceraldehyde-3-phosphate-lyase, EC 4.1.2.-, 4.1.2.14
   pyruvate + D-glyceraldehyde 3-phosphate <-> 2-dehydro-3-deoxy-6-phosphonato-D-gluconate(3-)  (intracellular)
   Genes: sll0107 or MetaCyc_GJOT_2715_MONOMER

3. 6-Phospho-D-gluconate hydro-lyase(2-dehydro-3-deoxy-6-phospho-D-gluconate-forming), EC 4.2.1.12
   H2O + 2-dehydro-3-deoxy-6-phosphonato-D-gluconate(3-) <-> 6-phosphonatooxy-D-gluconate  (intracellular)
   Genes: MetaCyc_GJOT_3158_MONOMER

4. 6-phospho-D-gluconate:NADP+ 2-oxidoreductase (decarboxylating), EC 1.1.1.-, 1.1.1.44
   CO(2) + D-ribulose 5-phosphate(2-) + NADPH <-> 6-phosphonatooxy-D-gluconate + NADP(+)  (intracellular)
   Genes: sll0329 or MetaCyc_GJOT_2172_MONOMER

5. 6-Phospho-D-glucono-1,5-lactone lactonohydrolase, EC 3.1.1.31
   H2O + 6-O-phosphono-D-glucono-1,5-lactone <-> H(+) + 6-phosphonatooxy-D-gluconate  (intracellular)
   Genes: sll1479 or MetaCyc_GJOT_3077_MONOMER

6. D-glucose-6-phosphate:NADP+ 1-oxidoreductase, EC 1.1.1.49
   H(+) + 6-O-phosphono-D-glucono-1,5-lactone + NADPH <-> NADP(+) + beta-D-glucose 6-phosphate(2-)  (intracellular)
   Genes: slr1843 or MetaCyc_GJOT_886_MONOMER

7. alpha-D-Glucose 6-phosphate ketol-isomerase, EC 5.1.3.15, 5.3.1.9
   alpha-D-glucose 6-phosphate(2-) <-> beta-D-glucose 6-phosphate(2-)  (intracellular)
   Genes: slr1349

8. beta-D-Glucose:NADP+ 1-oxoreductase, EC 1.1.1.119, 1.1.1.47
   H(+) + D-glucono-1,5-lactone + NADPH <-> beta-D-glucose + NADP(+)  (intracellular)
   Genes: sll1709 or MetaCyc_GJOT_451_MONOMER or MetaCyc_GJOT_1168_MONOMER

9. beta-D-Glucose:NAD+ 1-oxoreductase, EC 1.1.1.118, 1.1.1.47
   H(+) + NADH(2-) + D-glucono-1,5-lactone <-> beta-D-glucose + NAD(+)  (intracellular)
   Genes: sll1709

10. beta-D-Glucose:oxygen 1-oxidoreductase, EC 1.1.3.4, 1.1.3.5
   beta-D-glucose + dioxygen <-> hydrogen peroxide + D-glucono-1,5-lactone  (intracellular)
   Genes: sll1709

11. D-glucose:acceptor 1-oxidoreductase, EC 1.1.99.10, 1.1.99.35
   AH2 + D-glucono-1,5-lactone <-> D-glucopyranose + an oxidized electron acceptor  (intracellular)
   Genes: MetaCyc_GJOT_451_MONOMER or MetaCyc_GJOT_1168_MONOMER

12. D-Glucono-1,5-lactone lactonohydrolase, EC 3.1.1.17
   H2O + D-glucono-1,5-lactone <-> H(+) + D-gluconate  (intracellular)

13. D-glyceraldehyde 3-phosphate:NADP+ oxidoreductase, EC 1.2.1.9
   H2O + NADP(+) + D-glyceraldehyde 3-phosphate <-> 2 H(+) + 3-phospho-D-glycerate + NADPH  (intracellular)
   Genes: MetaCyc_GJOT_1047_MONOMER

14. 2-deoxy-D-ribose-5-phosphate acetaldehyde-lyase (D-glyceraldehyde-3-phosphate-forming), EC 4.1.2.4
   D-glyceraldehyde 3-phosphate + acetaldehyde <-> 2-deoxy-D-ribofuranose 5-phosphate(2-)  (intracellular)
   Genes: sll1776 or MetaCyc_GJOT_1101_MONOMER

15. 2-deoxy-D-ribose 1-phosphate 1,5-phosphomutase, EC 5.4.2.7
   2-deoxy-alpha-D-ribose 1-phosphate(2-) <-> 2-deoxy-D-ribofuranose 5-phosphate(2-)  (intracellular)

16. Sedoheptulose-7-phosphate:D-glyceraldehyde-3-phosphate glycolaldehyde transferase, EC 2.2.1.1
   sedoheptulose 7-phosphate(2-) + D-glyceraldehyde 3-phosphate <-> D-xylulose 5-phosphate(2-) + D-ribose 5-phosphate  (intracellular)
   Genes: sll1070 or MetaCyc_GJOT_744_MONOMER

17. ATP:D-ribose-5-phosphate diphosphotransferase, EC 2.7.6.1
   H(+) + AMP + 5-phosphoribosyl diphosphate <-> ATP + D-ribose 5-phosphate  (intracellular)
   Genes: sll0469 or MetaCyc_GJOT_2687_MONOMER

18. D-ribose-5-phosphate aldose-ketose-isomerase, EC 5.3.1.20, 5.3.1.6
   D-ribulose 5-phosphate(2-) <-> D-ribose 5-phosphate  (intracellular)
   Genes: slr0194 or ssl2153 or MetaCyc_GJOT_1776_MONOMER or MetaCyc_GJOT_2492_MONOMER

19. D-Ribose 1,5-phosphomutase, EC 5.4.2.2, 5.4.2.7
   alpha-D-ribose 1-phosphate(2-) <-> D-ribose 5-phosphate  (intracellular)
   Genes: sll0726

20. D-Ribulose-5-phosphate 3-epimerase, EC 5.1.3.1
   D-xylulose 5-phosphate(2-) <-> D-ribulose 5-phosphate(2-)  (intracellular)
   Genes: sll0807 or MetaCyc_GJOT_1581_MONOMER

21. D-Fructose 6-phosphate:D-glyceraldehyde-3-phosphate glycolaldehyde transferase, EC 2.2.1.1
   D-xylulose 5-phosphate(2-) + D-erythrose 4-phosphate(2-) <-> D-glyceraldehyde 3-phosphate + beta-D-fructofuranose 6-phosphate(2-)  (intracellular)
   Genes: sll1070 or MetaCyc_GJOT_744_MONOMER

22. sedoheptulose-7-phosphate:D-glyceraldehyde-3-phosphate glyceronetransferase, EC 2.2.1.2
   D-erythrose 4-phosphate(2-) + beta-D-fructofuranose 6-phosphate(2-) <-> sedoheptulose 7-phosphate(2-) + D-glyceraldehyde 3-phosphate  (intracellular)
   Genes: slr1793 or MetaCyc_GJOT_238_MONOMER

23. D-Xylulose 5-phosphate D-glyceraldehyde-3-phosphate-lyase (adding phosphate; acetyl-phosphate-forming), EC 4.1.2.22, 4.1.2.9
   H2O + acetyl phosphate(2-) + D-glyceraldehyde 3-phosphate <-> D-xylulose 5-phosphate(2-) + phosphate  (intracellular)
   Genes: MetaCyc_GJOT_3159_MONOMER

24. ATP:D-fructose-6-phosphate 1-phosphotransferase, EC 2.7.1.11
   H(+) + D-fructofuranose 1,6-bisphosphate(4-) + ADP <-> ATP + beta-D-fructofuranose 6-phosphate(2-)  (intracellular)
   Genes: sll0745 or sll1196 or slr0952 or slr2094 or MetaCyc_GJOT_272_MONOMER or MetaCyc_GJOT_2853_MONOMER

25. D-Fructose-1,6-bisphosphate 1-phosphohydrolase, EC 3.1.3.11
   H2O + D-fructofuranose 1,6-bisphosphate(4-) <-> beta-D-fructofuranose 6-phosphate(2-) + phosphate  (intracellular)
   Genes: slr0952 or slr2094 or sll0745 or sll1196 or MetaCyc_GJOT_1429_MONOMER or MetaCyc_GJOT_1867_MONOMER

26. alpha-D-Glucose 6-phosphate ketol-isomerase, EC 5.3.1.9
   beta-D-fructofuranose 6-phosphate(2-) <-> alpha-D-glucose 6-phosphate(2-)  (intracellular)
   Genes: slr1349 or MetaCyc_GJOT_1613_MONOMER

27. ADP:D-fructose-6-phosphate 1-phosphotransferase, EC 2.7.1.146
   H(+) + AMP + D-fructofuranose 1,6-bisphosphate(4-) <-> ADP + beta-D-fructofuranose 6-phosphate(2-)  (intracellular)
   Genes: sll0745 or sll1196 or slr0952 or slr2094

28. ATP:(R)-glycerate 2-phosphotransferase, EC 2.7.1.165, 2.7.1.31
   H(+) + 2-phospho-D-glycerate + ADP <-> D-glycerate + ATP  (intracellular)
   Genes: MetaCyc_GJOT_883_MONOMER

Genes: sll0018, slr0943, MetaCyc_GJOT_1852_MONOMER, MetaCyc_GJOT_2257_MONOMER, sll0745, sll1196, slr0952, slr2094, MetaCyc_GJOT_272_MONOMER, MetaCyc_GJOT_2853_MONOMER, MetaCyc_GJOT_1429_MONOMER, MetaCyc_GJOT_1867_MONOMER, slr1349, MetaCyc_GJOT_1613_MONOMER, sll0107, MetaCyc_GJOT_2715_MONOMER, sll1776, MetaCyc_GJOT_1101_MONOMER, sll0469, MetaCyc_GJOT_2687_MONOMER, sll1070, MetaCyc_GJOT_744_MONOMER, slr0194, ssl2153, MetaCyc_GJOT_1776_MONOMER, MetaCyc_GJOT_2492_MONOMER, sll0807, MetaCyc_GJOT_1581_MONOMER, sll0329, MetaCyc_GJOT_2172_MONOMER, sll1479, MetaCyc_GJOT_3077_MONOMER, slr1843, MetaCyc_GJOT_886_MONOMER, sll1709, MetaCyc_GJOT_451_MONOMER, MetaCyc_GJOT_1168_MONOMER, slr1793, MetaCyc_GJOT_238_MONOMER, sll0726, MetaCyc_GJOT_1047_MONOMER, MetaCyc_GJOT_883_MONOMER, MetaCyc_GJOT_3159_MONOMER, MetaCyc_GJOT_3158_MONOMER